caffeoylglucarate biosynthesis in Isoalcanivorax pacificus
Subsystem of Alcanivorax-pacificus (paromita98/RECONSTRUCTION-OF-GENOME-SCALE-METABOLIC-MODEL), a genome-scale metabolic model of Isoalcanivorax pacificus. It holds 6 reactions and 2 genes.

1. 4-Coumarate:CoA ligase (AMP-forming) (rxn01182_c0), EC 6.2.1.12
   ATP + CoA + 4-Coumarate → PPi + H+ + AMP + 4-Coumaroyl-CoA  (cytosol)
   KEGG R01616; MetaNetX MNXR94998

2. Caffeate:CoA ligase (AMP-forming) (rxn01427_c0), EC 6.2.1.12
   ATP + CoA + Caffeate → PPi + H+ + AMP + Caffeoyl-CoA  (cytosol)
   KEGG R01943; MetaNetX MNXR96446

3. Ferulate:CoA ligase (AMP-forming) (rxn01571_c0), EC 6.2.1.34
   ATP + CoA + Ferulate → PPi + H+ + AMP + Feruloyl-CoA  (cytosol)
   Genes: NZ_CP004387_1_1498127_1499629 or NZ_CP004387_1_2578865_2577330
   KEGG R02194; MetaNetX MNXR99582

4. Sinapate:CoA ligase (AMP-forming) (rxn01590_c0), EC 6.2.1.12
   ATP + CoA + Sinapate → PPi + H+ + AMP + Sinapoyl-CoA  (cytosol)
   KEGG R02221; MetaNetX MNXR107386

5. trans-Cinnamate:CoA ligase (AMP-forming) (rxn01613_c0), EC 6.2.1.12
   ATP + CoA + (E)-Cinnamate → PPi + H+ + AMP + Cinnamoyl-CoA  (cytosol)
   KEGG R02255; MetaNetX MNXR107411

6. 4-coumarate:CoA ligase (AMP-forming) (rxn04437_c0), EC 6.2.1.12
   ATP + CoA + 5-Hydroxyferulate → PPi + AMP + 5-Hydroxyferuloyl-CoA  (cytosol)
   KEGG R06583; MetaNetX MNXR110369